carveme_model (segrelab/GEM-hot1a3): Inorganic Ion Transport and Metabolism
Organism: an organism or community that the file does not name
6 reactions and 1 gene.
The model file names no subsystems; reactions are grouped by the subsystem or pathway that their identifiers have in BiGG, VMH, KEGG or MetaCyc, so a group may be only a fragment of its pathway.

1. Hydrogen sulfide oxidation
   Hydrogen sulfide + 2 O2 -> 2 H+ + Sulfate  (cytosol)
   Genes: none (spontaneous)

2. Potassium transport in via proton symport (periplasm)
   H+ [periplasm] + Potassium [periplasm] -> H+ [cytosol] + Potassium [cytosol]
   Genes: WP_014947725.1

3. Sodium proton antiporter (H:NA is 1.5) (periplasm)
   3 H+ [periplasm] + 2 Sodium [cytosol] -> 3 H+ [cytosol] + 2 Sodium [periplasm]

4. Ammonia reversible transport (periplasm)
   Ammonium [periplasm] <-> Ammonium [cytosol]
   Genes: none (spontaneous)

5. O2 transport via diffusion (periplasm)
   O2 [periplasm] <-> O2 [cytosol]
   Genes: none (spontaneous)

6. Staphyloferrin A synthase
   2 ATP + 2 Citrate + 3 H+ + Ornithine -> 2 AMP + 2 Diphosphate + Staphyloferrin A  (cytosol)